bin_086 (David-Lee86/min-com-choc): genome-scale metabolic model of an organism or community that the file does not name
File bin_086.sbml in the GitHub repository David-Lee86/min-com-choc.

The model has 1439 reactions, 1566 metabolites and 677 genes. Metabolites by compartment: cytosol 1531, extracellular 35.

Subsystems (reactions, genes):
- Reactions with no subsystem: 725, 504
- palmitate biosynthesis I (type I fatty acid synthase): 31, 1
- tetradecanoate biosynthesis (mitochondria): 25, 1
- tRNA charging: 21, 23
- Ac/N-end rule pathway: 21, 4
- protein N-glycosylation initial phase (eukaryotic): 19, 9
- very long chain fatty acid biosynthesis II: 16, 1
- ceramide and sphingolipid recycling and degradation (yeast): 16, 7
- tRNA methylation (yeast): 15, 6
- docosahexaenoate biosynthesis III (6-desaturase, mammals): 14, 2
- glycolysis III (from glucose): 11, 9
- sphingolipid biosynthesis (yeast): 11, 4
- L-histidine biosynthesis: 10, 3
- sphingosine and sphingosine-1-phosphate metabolism: 10, 5
- [2Fe-2S] iron-sulfur cluster biosynthesis: 10, 1
- 9-cis, 11-trans-octadecadienoyl-CoA degradation (isomerase-dependent, yeast): 10, 1
- L-lysine biosynthesis IV: 9, 5
- protein ubiquitination: 9, 22
- inositol diphosphates biosynthesis: 9, 1
- N10-formyl-tetrahydrofolate biosynthesis: 9, 7
- pyrimidine deoxyribonucleotides de novo biosynthesis I: 9, 10
- gliotoxin biosynthesis: 9, 5
- zymosterol biosynthesis: 8, 3
- L-valine degradation I: 8, 2
- 3-phosphoinositide biosynthesis: 8, 13
- UTP and CTP dephosphorylation I: 7, 3
- lipoate biosynthesis and incorporation (yeast): 7, 2
- L-isoleucine biosynthesis I (from threonine): 7, 2
- diacylglycerol and triacylglycerol biosynthesis: 7, 2
- L-tryptophan biosynthesis: 6, 1
- UMP biosynthesis II: 6, 2
- UMP biosynthesis I: 6, 2
- pyridoxal 5'-phosphate salvage I: 6, 2
- L-leucine biosynthesis: 6, 0
- purine ribonucleosides degradation: 6, 5
- L-lysine degradation XI (mammalian): 5, 5
- phosphatidate biosynthesis (yeast): 5, 2
- protein S-nitrosylation and denitrosylation: 5, 1
- NAD salvage pathway V (PNC V cycle): 5, 4
- selenate reduction: 5, 1
- NAD/NADP-NADH/NADPH cytosolic interconversion (yeast): 5, 2
- D-myo-inositol (1,4,5)-trisphosphate biosynthesis: 5, 6
- glucose and glucose-1-phosphate degradation: 5, 3
- adenosine nucleotides degradation II: 5, 6
- propanoyl-CoA degradation II: 5, 1
- folate polyglutamylation: 5, 4
- hypusine biosynthesis: 5, 1
- 5-aminoimidazole ribonucleotide biosynthesis I: 5, 3
- mitochondrial NADPH production (yeast): 5, 6
- ergosterol biosynthesis I: 5, 3
- L-tryptophan degradation VIII (to tryptophol): 4, 4
- sterol:steryl ester interconversion (yeast): 4, 2
- guanosine ribonucleotides de novo biosynthesis: 4, 3
- diphthamide biosynthesis II (eukaryotes): 4, 1
- L-tyrosine degradation III: 4, 3
- L-phenylalanine degradation III: 4, 3
- phospholipid remodeling (phosphatidylethanolamine, yeast): 4, 2
- reactive oxygen species degradation: 4, 5
- ceramide de novo biosynthesis: 4, 4
- guanosine nucleotides degradation II: 4, 4
- PWY66-429: 4, 2
- biotin-carboxyl carrier protein assembly: 4, 2
- heme b biosynthesis I (aerobic): 4, 2
- chitin degradation to ethanol: 4, 1
- tetrapyrrole biosynthesis II (from glycine): 4, 3
- dipyrromethane cofactor biosynthesis: 4, 0
- NAD biosynthesis from 2-amino-3-carboxymuconate semialdehyde: 4, 3
- monoacylglycerol metabolism (yeast): 4, 4
- L-valine biosynthesis: 4, 2
- phosphatidylethanolamine biosynthesis II: 4, 1
- pyrimidine deoxyribonucleotide phosphorylation: 4, 2
- aerobic respiration I (cytochrome c): 4, 21
- D-myo-inositol-5-phosphate metabolism: 4, 2
- glutaminyl-tRNAgln biosynthesis via transamidation: 4, 1
- aerobic respiration II (cytochrome c) (yeast): 4, 6
- adenine and adenosine salvage III: 4, 7
- purine deoxyribonucleosides degradation I: 4, 5
- dolichol and dolichyl phosphate biosynthesis: 4, 1
- glycogen biosynthesis II (from UDP-D-Glucose): 4, 5
- NADH repair: 4, 2
- NADPH repair (eukaryotes): 4, 2
- very long chain fatty acid biosynthesis I: 4, 1
- choline biosynthesis III: 3, 3
- adenosine ribonucleotides de novo biosynthesis: 3, 4
- urate conversion to allantoin I: 3, 2
- L-citrulline degradation: 3, 1
- L-serine biosynthesis I: 3, 3
- L-tyrosine biosynthesis I: 3, 3
- cardiolipin biosynthesis II: 3, 4
- L-isoleucine degradation II: 3, 1
- L-leucine degradation III: 3, 1
- cellulose degradation II (fungi): 3, 3
- ophthalmate biosynthesis: 3, 1
- pyruvate decarboxylation to acetyl CoA: 3, 2
- UTP and CTP de novo biosynthesis: 3, 3
- dTMP de novo biosynthesis (mitochondrial): 3, 5
- fatty acid biosynthesis initiation (type I): 3, 2
- ethanol degradation II: 3, 5
- PWY-5386-1: 3, 4
- L-cysteine degradation II: 3, 0
- D-serine degradation: 3, 0
- formate assimilation into 5,10-methylenetetrahydrofolate: 3, 1
- ceramide degradation: 3, 1
- glutathione-peroxide redox reactions: 3, 4
- triacylglycerol degradation: 3, 6
- formaldehyde oxidation II (glutathione-dependent): 3, 2
- L-arabinose degradation II: 3, 2
- D-arabinose degradation V: 3, 3
- D-galactose degradation IV: 3, 2
- phosphatidylcholine biosynthesis V: 3, 1
- S-adenosyl-L-methionine cycle II: 3, 2
- ammonia assimilation cycle III: 3, 2
- L-methionine degradation III: 3, 2
- tetrahydrofolate biosynthesis: 3, 2
- methylglyoxal degradation V: 3, 2
- epoxysqualene biosynthesis: 3, 1
- polyphosphate metabolism: 2, 1
- sulfate activation for sulfonation: 2, 2
- 4-aminobutanoate degradation III: 2, 1
- pseudouridine degradation: 2, 1
- glutathione biosynthesis: 2, 1
- L-homocysteine biosynthesis: 2, 1
- superoxide radicals degradation: 2, 4
- pyrimidine ribonucleosides salvage II: 2, 2
- glycerol-3-phosphate shuttle: 2, 1
- trehalose biosynthesis I: 2, 2
- lipoate biosynthesis and incorporation I: 2, 2
- 3-dehydroquinate biosynthesis I: 2, 1
- pyrimidine ribonucleosides salvage III: 2, 2
- tetrahydrofolate salvage from 5,10-methenyltetrahydrofolate: 2, 3
- CMP phosphorylation: 2, 2
- allantoin degradation to ureidoglycolate I (urea producing): 2, 1
- spermidine biosynthesis I: 2, 1
- methylglyoxal degradation III: 2, 2
- 4-aminobenzoate biosynthesis: 2, 4
- adenine and adenosine salvage II: 2, 1
- NAD salvage pathway IV (from nicotinamide riboside): 2, 2
- thioredoxin pathway: 2, 1
- trehalose degradation II (cytosolic): 2, 4
- lipoate biosynthesis and incorporation II: 2, 2
- adenine and adenosine salvage I: 2, 3
- L-glutamate biosynthesis I: 2, 1
- L-threonine biosynthesis: 2, 2
- oleate biosynthesis II (animals and fungi): 2, 3
- palmitoleate biosynthesis IV (fungi and animals): 2, 4
- guanine and guanosine salvage: 2, 4
- guanine and guanosine salvage II: 2, 5
- fructose 2,6-bisphosphate biosynthesis: 2, 2
- N6-L-threonylcarbamoyladenosine37-modified tRNA biosynthesis: 2, 1
- L-methionine biosynthesis III: 2, 1
- trehalose degradation VI (periplasmic): 2, 2
- xanthine and xanthosine salvage: 2, 3
- lipoate salvage I: 2, 0
- trans, trans-farnesyl diphosphate biosynthesis: 2, 5
- glutathione-glutaredoxin redox reactions: 2, 0
- guanosine deoxyribonucleotides de novo biosynthesis I: 2, 2
- adenosine deoxyribonucleotides de novo biosynthesis: 2, 2
- ATP biosynthesis: 1, 5
- cytochrome c biogenesis (system III type): 1, 1
- 4-hydroxyphenylpyruvate biosynthesis: 1, 2
- geranylgeranyl diphosphate biosynthesis: 1, 2
- lanosterol biosynthesis: 1, 2
- phosphate acquisition: 1, 5
- L-alanine biosynthesis III: 1, 1
- D-gluconate degradation: 1, 1
- L-asparagine degradation I: 1, 1
- D-xylose degradation II: 1, 1
- L-glutamate biosynthesis IV: 1, 1
- L-alanine degradation III: 1, 1
- L-alanine biosynthesis II: 1, 1
- PRPP biosynthesis: 1, 1
- thiamine salvage III: 1, 2
- geranyl diphosphate biosynthesis: 1, 5
- PWY-8148: 1, 1
- glycine biosynthesis IV: 1, 1
- thiosulfate disproportionation IV (rhodanese): 1, 2
- allantoin degradation to glyoxylate I: 1, 1
- glycine biosynthesis I: 1, 1
- acyl-CoA hydrolysis: 1, 1
- L-glutamine degradation I: 1, 1